One subsystem of Model Exported from COBRA Toolbox (emilpaulitz/PCM), a genome-scale metabolic model of Synechocystis sp. PCC 6803: 4 reactions.

1. Autotrophic Biomass Growth
   0.000223 10-Formyltetrahydrofolate [cytosol] + 0.000223 5-Methyltetrahydrofolate [cytosol] + 0.000279 Acetyl-CoA [cytosol] + 0.000223 Cobamide coenzyme [cytosol] + 0.39075 L-Alanine [cytosol] + 0.000223 S-Adenosyl-L-methionine [cytosol] + 0.23195 L-Arginine [cytosol] + 0.18658 L-Asparagine [cytosol] + 0.23149 L-Aspartate [cytosol] + 0.00026324 alpha-Tocopherol [cytosol] + 53.4862 ATP [cytosol] + 0.0034222 beta-Carotene [cytosol] + 1.4478e-05 beta-Tocopherol [cytosol] + 0.004512 Calcium cation [cytosol] + 0.021191 Chlorophyll a [cytosol] + 0.000223 Chorismate [cytosol] + 0.0001675 CoA [cytosol] + 0.0030293 Cobalt ion [cytosol] + 0.1241 CTP [cytosol] + 0.003008 Copper [cytosol] + 0.045834 L-Cysteine [cytosol] + 0.026311 dATP [cytosol] + 0.024022 dCTP [cytosol] + 0.024092 dGTP [cytosol] + 0.00022376 delta-Tocopherol [cytosol] + 0.026402 dTTP [cytosol] + 0.025228 Peptidoglycan [periplasm] + 0.0025182 Echinenone [cytosol] + 0.0002233 FAD [cytosol] + 0.006816 Fe2+ [cytosol] + 0.006816 Fe3+ [cytosol] + 0.0016142 gamma-Carotene [cytosol] + 0.25602 L-Glutamine [cytosol] + 0.27871 L-Glutamate [cytosol] + 0.33982 Glycine [cytosol] + 0.21031 Glycogen [cytosol] + 0.000223 Glutathione [cytosol] + 1.4478e-05 gamma-Tocopherol [cytosol] + 0.13259 GTP [cytosol] + 48.7499 H2O [cytosol] + 0.000223 Heme A [cytosol] + 0.000223 Heme O [cytosol] + 0.085649 L-Histidine [cytosol] + 0.28889 L-Isoleucine [cytosol] + 0.1692 Potassium cation [cytosol] + 0.52501 L-Leucine [cytosol] + 0.025228 Lipid A disaccharide [cytosol] + 0.1926 L-Lysine [cytosol] + 3.1267e-05 Malonyl-CoA [cytosol] + 0.090279 L-Methionine [cytosol] + 0.0075733 Magnesium cation [cytosol] + 0.0002233 5,10-Methylenetetrahydrofolate [cytosol] + 0.003029 Manganese [cytosol] + 0.0030293 Molybdate [cytosol] + 0.003787 Sodium cation [cytosol] + 0.0017867 NAD+ [cytosol] + 4.4667e-05 NADH [cytosol] + 0.00011167 NADP+ [cytosol] + 0.000335 NADPH [cytosol] + 0.01136 NH4+ [cytosol] + 0.18473 L-Phenylalanine [cytosol] + 0.00022333 Heme [cytosol] + 0.0016444 Phylloquinone [cytosol] + 0.23611 L-Proline [cytosol] + 0.03327 Putrescine [cytosol] + 0.00022333 Riboflavin [cytosol] + 0.26713 L-Serine [cytosol] + 0.003787 Sulfate [cytosol] + 0.0067443 Spermidine [cytosol] + 9.8267e-05 Succinyl-CoA [cytosol] + 0.00022333 Tetrahydrofolate [cytosol] + 0.25278 L-Threonine [cytosol] + 0.071297 L-Tryptophan [cytosol] + 0.13426 L-Tyrosine [cytosol] + 5.353e-05 di-trans,poly-cis-Undecaprenyl diphosphate [cytosol] + 0.13735 UTP [cytosol] + 0.31019 L-Valine [cytosol] + 0.0029056 Zeaxanthin [cytosol] + 0.003008 Zinc cation [cytosol] + 0.020767 Digalactosyl-diacylglycerol(n-C16) [cytosol] + 0.0015338 Digalactosyl-diacylglycerol(n-C16_1) [cytosol] + 0.0003552 Digalactosyl-diacylglycerol(n-C18_0) [cytosol] + 0.00046418 Digalactosyl-diacylglycerol(n-C18_1) [cytosol] + 0.00046418 Digalactosyl-diacylglycerol(n-C18_1) [cytosol] + 0.0053017 Digalactosyl-diacylglycerol(n-C18_2) [cytosol] + 0.011532 Digalactosyl-diacylglycerol(n-C18_3) [cytosol] + 0.00015136 Digalactosyl-diacylglycerol(n-C18_3) [cytosol] + 0.00062563 Digalactosyl-diacylglycerol(n-C18_4) [cytosol] + 0.030329 1,2-Diacyl-3-beta-D-galactosyl-sn-glycerol (n-C16) [cytosol] + 0.0017653 1,2-Diacyl-3-beta-D-galactosyl-sn-glycerol (n-C16_1) [cytosol] + 7.8137e-05 1,2-Diacyl-3-beta-D-galactosyl-sn-glycerol (n-C18_0) [cytosol] + 0.00072349 1,2-Diacyl-3-beta-D-galactosyl-sn-glycerol (n-C18_1) [cytosol] + 0.00072349 1,2-Diacyl-3-beta-D-galactosyl-sn-glycerol (n-C18_1) [cytosol] + 0.0096572 1,2-Diacyl-3-beta-D-galactosyl-sn-glycerol (n-C18_2) [cytosol] + 0.014397 1,2-Diacyl-3-beta-D-galactosyl-sn-glycerol (n-C18_3) [cytosol] + 7.2349e-05 1,2-Diacyl-3-beta-D-galactosyl-sn-glycerol (n-C18_3) [cytosol] + 0.00043409 1,2-Diacyl-3-beta-D-galactosyl-sn-glycerol (n-C18_4) [cytosol] + 0.0079965 Phosphatidylglycerol (dihexadecanoyl, n-C16_0) [cytosol] + 0.00013632 Phosphatidylglycerol (dihexadec-9-enoyl, n-C16_1) [cytosol] + 0.00027416 Phosphatidylglycerol (dioctadecanoyl, n-C18_0) [cytosol] + 0.00051025 Phosphatidylglycerol (dioctadec-enoyl, n-C18_1) [cytosol] + 0.00051025 Phosphatidylglycerol (dioctadec-9-enoyl, n-C18_1) [cytosol] + 0.0051823 Phosphatidylglycerol (dioctadec-9-12-dienoyl, n-C18_2) [cytosol] + 1e-06 Phosphatidylglycerol (dioctadec-6-9-12-trienoyl, n-C18_3) [cytosol] + 0.0012947 Phosphatidylglycerol (dioctadec-9-12-15-trienoyl, n-C18_3) [cytosol] + 1e-06 Phosphatidylglycerol (dioctadec-6-9-12-15-tetraenoyl, n-C18_4) [cytosol] + 0.023887 Sulfoquinovosyldiacylglycerol (n-C16_0) [cytosol] + 0.0027596 Sulfoquinovosyldiacylglycerol (n-C16_1) [cytosol] + 0.00052434 Sulfoquinovosyldiacylglycerol (n-C18_0) [cytosol] + 0.0030684 Sulfoquinovosyldiacylglycerol (n-C18_1) [cytosol] + 0.0030684 Sulfoquinovosyldiacylglycerol (n-C18_1) [cytosol] + 0.0081564 Sulfoquinovosyldiacylglycerol (n-C18_2) [cytosol] + 0.00025246 Sulfoquinovosyldiacylglycerol (n-C18_3) [cytosol] + 0.00034956 Sulfoquinovosyldiacylglycerol (n-C18_3) [cytosol] + 1e-06 Sulfoquinovosyldiacylglycerol (n-C18_4) [cytosol] -> 53.35 ADP [cytosol] + 53.35 H+ [cytosol] + 53.3462 Orthophosphate [cytosol] + 0.63107 Diphosphate [cytosol]

2. ATP maintenance requirement, EC 3.6.1.15, 3.6.1.3, 3.6.1.5
   ATP + H2O -> ADP + H+ + Orthophosphate  (cytosol)

3. H2CO3 dissociation
   H+ + HCO3 <-> Carbonic acid  (carboxysome)

4. ammonium dissociation
   NH4+ <-> H+ + Ammonia  (cytosol)

Subsystem: General